# Cardiolipin Biosynthesis CL(11:0/i-13:0/17:0/a-25:0) (SMP0187221)

Organism: Homo sapiens
Category: Metabolite Pathway / Metabolic

## Summary
Cardiolipin (CL) is an important component of the inner mitochondrial membrane where it constitutes about 20% of the total lipid composition. It is essential for the optimal function of numerous enzymes that are involved in mitochondrial energy metabolism (Wikipedia). Cardiolipin biosynthesis occurs mainly in the mitochondria, but there also exists an alternative synthesis route for CDP-diacylglycerol that takes place in the endoplasmic reticulum. This second route may supplement this pathway. All membrane-localized enzymes are coloured dark green in the image. First, dihydroxyacetone phosphate (or glycerone phosphate) from glycolysis is used by the cytosolic enzyme glycerol-3-phosphate dehydrogenase [NAD(+)] to synthesize sn-glycerol 3-phosphate. Second, the mitochondrial outer membrane enzyme glycerol-3-phosphate acyltransferase esterifies an acyl-group to the sn-1 position of sn-glycerol 3-phosphate to form 1-acyl-sn-glycerol 3-phosphate (lysophosphatidic acid or LPA). Third, the enzyme 1-acyl-sn-glycerol-3-phosphate acyltransferase converts LPA into phosphatidic acid (PA or 1,2-diacyl-sn-glycerol 3-phosphate) by esterifying an acyl-group to the sn-2 position of the glycerol backbone. PA is then transferred to the inner mitochondrial membrane to continue cardiolipin synthesis. Fourth, magnesium-dependent phosphatidate cytidylyltransferase catalyzes the conversion of PA into CDP-diacylglycerol. Fifth, CDP-diacylglycerol--glycerol-3-phosphate 3-phosphatidyltransferase synthesizes phosphatidylglycerophosphate (PGP). Sixth, phosphatidylglycerophosphatase and protein-tyrosine phosphatase dephosphorylates PGP to form phosphatidylglycerol (PG). Last, cardiolipin synthase catalyzes the synthesis of cardiolipin by transferring a phosphatidyl group from a second CDP-diacylglycerol to PG. It requires a divalent metal cation cofactor.

## References
PMID 16678169, PMID 21173190, PMID 22409430, PMID 18238778, PMID 16460752, PMID 24549054, PMID 7772607, PMID 14702039, PMID 17974005